UTP and CTP de novo biosynthesis in Phenylobacterium zucineum
Subsystem of Phenylobacterium-zucineum (paromita98/RECONSTRUCTION-OF-GENOME-SCALE-METABOLIC-MODEL), a genome-scale metabolic model of Phenylobacterium zucineum. It holds 17 reactions and 4 genes.

1. ATP:2'-deoxy-5-hydroxymethylcytidine-5'-diphosphate phosphotransferase (rxn00107_c0), EC 2.7.4.6
   ATP + 2'-Deoxy-5-hydroxymethylcytidine-5'-diphosphate <=> ADP + 2'-Deoxy-5-hydroxymethylcytidine-5'-triphosphate  (cytosol)
   Genes: NC_011144_1_2038278_2037862
   KEGG R00139; MetaNetX MNXR106405

2. ATP:UDP phosphotransferase (rxn00117_c0), EC 2.7.4.6
   ATP + UDP <=> ADP + UTP  (cytosol)
   Genes: NC_011144_1_2038278_2037862
   KEGG R00156; MetaNetX MNXR101935

3. UTP:ammonia ligase(ADP-forming) (rxn00410_c0), EC 6.3.4.2
   NH3 + ATP + UTP => 2 H+ + ADP + Phosphate + CTP  (cytosol)
   Genes: NC_011144_1_1961280_1959643
   KEGG R00571; MetaNetX MNXR96944

4. ATP:CDP phosphotransferase (rxn00409_c0), EC 2.7.4.6
   ATP + CDP <=> ADP + CTP  (cytosol)
   Genes: NC_011144_1_2038278_2037862
   KEGG R00570; MetaNetX MNXR101936

5. UTP:L-glutamine amido-ligase (ADP-forming) (rxn00412_c0), EC 6.3.4.2
   H2O + ATP + L-Glutamine + UTP => 2 H+ + ADP + Phosphate + L-Glutamate + CTP  (cytosol)
   Genes: NC_011144_1_1961280_1959643
   KEGG R00573; MetaNetX MNXR96945

6. ATP:UMP phosphotransferase (rxn00119_c0), EC 2.7.4.22, 2.7.4.14, 2.7.4.5
   H+ + ATP + UMP <=> ADP + UDP  (cytosol)
   Genes: NC_011144_1_1989432_1988731
   KEGG R00158; MetaNetX MNXR105118

7. ATP:GDP phosphotransferase (rxn00237_c0), EC 2.7.4.6
   ATP + GDP <=> ADP + GTP  (cytosol)
   Genes: NC_011144_1_2038278_2037862
   KEGG R00330; MetaNetX MNXR96119

8. ATP:nucleoside-diphosphate phosphotransferase (rxn00238_c0), EC 2.7.4.6
   ATP + NDP <=> ADP + NTP  (cytosol)
   Genes: NC_011144_1_2038278_2037862
   KEGG R00331; MetaNetX MNXR106478

9. ATP:CMP phosphotransferase (rxn00364_c0), EC 2.7.4.22, 2.7.4.14, 2.7.4.5
   H+ + ATP + CMP => ADP + CDP  (cytosol)
   Genes: NC_011144_1_183133_183756 or NC_011144_1_1989432_1988731
   KEGG R00512; MetaNetX MNXR97047

10. ATP:IDP phosphotransferase (rxn00515_c0), EC 2.7.4.6
   ATP + IDP <=> ADP + ITP  (cytosol)
   Genes: NC_011144_1_2038278_2037862
   KEGG R00722; MetaNetX MNXR101941

11. ATP:dADP phosphotransferase (rxn00839_c0), EC 2.7.4.6
   ATP + dADP <=> ADP + dATP  (cytosol)
   Genes: NC_011144_1_2038278_2037862
   KEGG R01137; MetaNetX MNXR101940

12. ATP:dCMP phosphotransferase (rxn01219_c0), EC 2.7.4.22, 2.7.4.14, 2.7.4.5
   H+ + ATP + dCMP <=> ADP + dCDP  (cytosol)
   Genes: NC_011144_1_183133_183756 or NC_011144_1_1989432_1988731
   KEGG R01665; MetaNetX MNXR97053

13. ATP:dCDP phosphotransferase (rxn01673_c0), EC 2.7.4.6
   ATP + dCDP <=> ADP + dCTP  (cytosol)
   Genes: NC_011144_1_2038278_2037862
   KEGG R02326; MetaNetX MNXR101939

14. ATP:dGDP phosphotransferase (rxn01353_c0), EC 2.7.4.6
   ATP + dGDP <=> ADP + dGTP  (cytosol)
   Genes: NC_011144_1_2038278_2037862
   KEGG R01857; MetaNetX MNXR96118

15. ATP:dTDP phosphotransferase (rxn01512_c0), EC 2.7.4.6
   ATP + dTDP <=> ADP + TTP  (cytosol)
   Genes: NC_011144_1_2038278_2037862
   KEGG R02093; MetaNetX MNXR101937

16. ATP:dUDP phosphotransferase (rxn01678_c0), EC 2.7.4.6
   ATP + dUDP <=> ADP + dUTP  (cytosol)
   Genes: NC_011144_1_2038278_2037862
   KEGG R02331; MetaNetX MNXR101938

17. ATP:dIDP phosphotransferase (rxn02517_c0), EC 2.7.4.6
   ATP + dIDP <=> ADP + dITP  (cytosol)
   Genes: NC_011144_1_2038278_2037862
   KEGG R03530; MetaNetX MNXR101934

Genes: NC_011144_1_2038278_2037862, NC_011144_1_1989432_1988731, NC_011144_1_183133_183756, NC_011144_1_1961280_1959643